Biotin metabolism in Staphylococcus aureus B53639
Subsystem of AGORA2 Staphylococcus aureus B53639, a genome-scale metabolic model of Staphylococcus aureus B53639, version 2.01. It holds 4 reactions and 5 genes.

1. 8-amino-7-oxononanoate synthase (AOXSr), EC 2.3.1.47
   L-alanine + H+ + Pimeloyl-CoA <=> 8-Amino-7-oxononanoate + CO2 + CoA  (cytosol)

2. adenosylmethionine-8-amino-7-oxononanoate transaminase (AMAOTr), EC 2.6.1.62
   8-Amino-7-oxononanoate + S-Adenosyl-L-methionine <=> S-Adenosyl-4-methylthio-2-oxobutanoate + 7,8-Diaminononanoate  (cytosol)
   Genes: 1157036.3.2350.peg

3. biotin-carboxyl-carrier-protein:carbon-dioxide ligase (ADP-forming) (BTNCLi)
   Holocarboxylase (biotin covalent bound to Lys residue of apoC) + ATP + Bicarbonate => ADP + Carboxybiotin-carboxyl-carrier protein + H+ + phosphate  (cytosol)
   Genes: U1E_RS11155 and unknown gene and U1E_RS10815 and U1E_RS11160

4. Biotin synthase (BTS4), EC 2.8.1.6
   S-Adenosyl-L-methionine + Dethiobiotin + Sulfur => Biotin + 5-Deoxyadenosine + H+ + L-methionine  (cytosol)
   Genes: 1157036.3.2349.peg